Pentose and glucuronate interconversions in Escherichia coli PA7
Subsystem of AGORA2 Escherichia coli PA7, a genome-scale metabolic model of Escherichia coli PA7, version 2.01. It holds 14 reactions and 15 genes.

reaction | equation | compartment | EC | gene rule | PMID
arabinose-5-phosphate isomerase | D-ribulose 5-phosphate(2-) ⇌ D-Arabinose 5-phosphate | cytosol | 5.3.1.13 | ECPA7_RS03580 | -
altronate hydrolase | D-Altronate → 2-Dehydro-3-deoxy-D-gluconate + H2O | cytosol | 4.2.1.7 | ECPA7_RS04115 | -
2-dehydro-3-deoxygluconokinase | 2-Dehydro-3-deoxy-D-gluconate + ATP → 2-Dehydro-3-deoxy-D-gluconate 6-phosphate + ADP + H+ | cytosol | 2.7.1.178, 2.7.1.45 | ECPA7_RS01715 | -
L-arabinose isomerase | L-arabinose ⇌ L-Ribulose | cytosol | 5.3.1.4 | ECPA7_RS22420 | -
glucuronate isomerase (D-glucuronate) | D-glucuronate ⇌ D-Fructuronate | cytosol | 5.3.1.12 | ECPA7_RS04110 | -
Mannonate oxidoreductase | D-Mannonate + NAD+ ⇌ D-Fructuronate + H+ + NADH | cytosol | 1.1.1.57 | ECPA7_RS23155 or ECPA7_RS12805 | -
glucuronate isomerase (D-galacturonate) | D-Galacturonate ⇌ D-Tagaturonate | cytosol | 5.3.1.12 | ECPA7_RS04110 | -
tagaturonate reductase | D-Altronate + NAD+ ⇌ H+ + NADH + D-Tagaturonate | cytosol | 1.1.1.58 | ECPA7_RS12925 | -
3-keto-L-gulonate 6-phosphate decarboxylase | 3-keto-L-gulonate-6-phosphate + H+ → CO2 + L-Xylulose 5-phosphate | cytosol | 4.1.1.85 | ECPA7_RS23665 | -
L-ribulose-5-phosphate 3-epimerase | L-Ribulose 5-phosphate ⇌ L-Xylulose 5-phosphate | cytosol | 5.1.3.22, 5.-.-.- | 1005491.3.5437_38.peg or 1005491.3.658_37.peg | -
D-mannonate hydrolyase | D-Mannonate → 2-Dehydro-3-deoxy-D-gluconate + H2O | cytosol | 4.2.1.8 | ECPA7_RS23160 | -
L-ribulose-phosphate 4-epimerase | L-Ribulose 5-phosphate ⇌ D-xylulose 5-phosphate(2-) | cytosol | 5.1.3.4 | ECPA7_RS22425 | -
Rhamnulokinase | ATP + L-xylulose ⇌ ADP + H+ + L-Xylulose 1-phosphate | cytosol | 2.7.1.5 | ECPA7_RS26130 | -
xylose isomerase | aldehydo-D-xylose ⇌ D-xylulose | cytosol | 5.3.1.5 | ECPA7_RS01480 | -

Genes: ECPA7_RS03580, ECPA7_RS04115, ECPA7_RS22420, ECPA7_RS01715, ECPA7_RS04110, ECPA7_RS23665, ECPA7_RS23155, ECPA7_RS12805, ECPA7_RS23160, 1005491.3.5437_38.peg, 1005491.3.658_37.peg, ECPA7_RS22425, ECPA7_RS26130, ECPA7_RS12925, ECPA7_RS01480